GCA_000024945.1 (dienerlab/2026_strain_course): IMPSYN-HIGH-HCO3
Organism: an organism or community that the file does not name
6 reactions and 4 genes.

1. N6-(1,2-dicarboxyethyl)AMP AMP-lyase (fumarate-forming) (rxn00800_c0), EC 4.3.2.2
   Adenylosuccinate <=> AMP + Fumarate  (cytosol)
   Genes: CP001820_1_1755
   KEGG R01083; MetaNetX MNXR95493

2. 1-(5'-Phosphoribosyl)-5-amino-4-(N-succinocarboxamide)-imidazole AMP-lyase (rxn03136_c0), EC 4.3.2.2
   SAICAR <=> H+ + Fumarate + AICAR  (cytosol)
   Genes: CP001820_1_1755
   MetaNetX MNXR95494

3. 10-Formyltetrahydrofolate:5'-phosphoribosyl-5-amino-4-imidazolecarboxamide formyltransferase (rxn03137_c0), EC 2.1.2.3
   10-Formyltetrahydrofolate + AICAR <=> Tetrahydrofolate + FAICAR  (cytosol)
   Genes: CP001820_1_372
   KEGG R04560; MetaNetX MNXR95639

4. IMP 1,2-hydrolase (decyclizing) (rxn00832_c0), EC 3.5.4.10
   H2O + IMP <=> FAICAR  (cytosol)
   Genes: CP001820_1_372
   KEGG R01127; MetaNetX MNXR100783

5. NCAIR synthetase and NCAIR mutase (rxn05229_c0)
   ATP + H2CO3 + AIR => Phosphate + H+ + ADP + 5'-Phosphoribosyl-4-carboxy-5-aminoimidazole  (cytosol)
   Genes: CP001820_1_987

6. 1-(5-Phosphoribosyl)-5-amino-4-carboxyimidazole:L-aspartate ligase (ADP-forming) (rxn03147_c0), EC 6.3.2.6
   ATP + L-Aspartate + 5'-Phosphoribosyl-4-carboxy-5-aminoimidazole => Phosphate + H+ + ADP + SAICAR  (cytosol)
   Genes: CP001820_1_368
   MetaNetX MNXR103158

Genes: CP001820_1_1755, CP001820_1_372, CP001820_1_368, CP001820_1_987